Nitrogen metabolism - Salmonella enterica subsp. enterica serovar Schwarzengrund
KEGG pathway sew00910
Organism: Salmonella enterica subsp. enterica serovar Schwarzengrund (Prokaryotes > Bacteria > Enterobacteria > Salmonella)
Projected from a reference pathway through KEGG orthologs, so not all of it need apply to this organism.
Class: Metabolism > Energy metabolism

## Dissimilatory nitrate reduction, nitrate => ammonia (module M00530, complete in this genome)
Step 1: Nitrate => Nitrite. Nitrite + Acceptor + H2O <=> Nitrate + Reduced acceptor (R00798, EC 1.7.99.-). Catalysed by nitrate reductase / nitrite oxidoreductase, alpha subunit: narG (SeSA_A1900), SeSA_A1694; nitrate reductase / nitrite oxidoreductase, beta subunit: narH (SeSA_A1899), narY (SeSA_A1695); nitrate reductase gamma subunit: narI (SeSA_A1897), narV (SeSA_A1697); nitrate reductase (cytochrome): napA (SeSA_A2485); nitrate reductase (cytochrome), electron transfer subunit: napB (SeSA_A2482). Alternatively: Nitrate + Hydroquinone <=> Nitrite + Quinone + H2O (R09497, EC 1.7.5.1). Catalysed by nitrate reductase / nitrite oxidoreductase, alpha subunit: narG, SeSA_A1694; nitrate reductase / nitrite oxidoreductase, beta subunit: narH, narY; nitrate reductase gamma subunit: narI, narV. Alternatively: 2 Ferrocytochrome + Nitrate <=> 2 Ferricytochrome + Nitrite + H2O (R03071, EC 1.9.6.1). Catalysed by nitrate reductase (cytochrome): napA.
Step 2: Nitrite => Ammonia. Ammonia + 3 NAD+ + 2 H2O <=> Nitrite + 3 NADH + 3 H+ (R00787, EC 1.7.1.15). Catalysed by nitrite reductase (NADH) large subunit: nirB (SeSA_A3671); nitrite reductase (NADH) small subunit: nirD (SeSA_A3673). Alternatively: Ammonia + 2 H2O + 6 Ferricytochrome c <=> Nitrite + 6 Ferrocytochrome c + 6 H+ (R05712, EC 1.7.2.2). Catalysed by nitrite reductase (cytochrome c-552): nrfA (SeSA_A4529).

## Further reactions
Carbamoyl phosphate => Carbamate. ATP + Carbamate <=> ADP + Carbamoyl phosphate (R01395, EC 2.7.2.2). Catalysed by carbamate kinase: arcC (SeSA_A4720).
Ammonia => L-Glutamine. ATP + L-Glutamate + Ammonia <=> ADP + Orthophosphate + L-Glutamine (R00253, EC 6.3.1.2). Catalysed by glutamine synthetase: glnA (SeSA_A4218).
L-Glutamate <=> Ammonia. L-Glutamate + NAD+ + H2O <=> 2-Oxoglutarate + Ammonia + NADH + H+ (R00243, EC 1.4.1.3). Catalysed by glutamate dehydrogenase (NAD(P)+): SeSA_A1936.
L-Glutamate <=> Ammonia. L-Glutamate + NADP+ + H2O <=> 2-Oxoglutarate + Ammonia + NADPH + H+ (R00248, EC 1.4.1.13, 1.4.1.3, 1.4.1.4). Catalysed by glutamate dehydrogenase (NAD(P)+): SeSA_A1936; glutamate dehydrogenase (NADP+): gdhA (SeSA_A1393); glutamate synthase (NADPH) small chain: gltD (SeSA_A3524).
L-Glutamine => L-Glutamate. 2 L-Glutamate + NADP+ <=> L-Glutamine + 2-Oxoglutarate + NADPH + H+ (R00114, EC 1.4.1.13). Catalysed by glutamate synthase (NADPH) small chain: gltD.
CO2 => HCO3-. HCO3- + H+ <=> CO2 + H2O (R10092, EC 4.2.1.1). Catalysed by carbonic anhydrase: SeSA_A0190.
Hydroxylamine => Ammonia. Ammonia + NAD+ + H2O <=> Hydroxylamine + NADH + H+ (R00143, EC 1.7.99.1). Catalysed by hydroxylamine reductase: hcp (SeSA_A1054).

## Other genes on the map
SeSA_A1693: nitrite extrusion protein 2 [K02575]
SeSA_A1901: nitrite extrusion protein 1 [K02575]

## Modules complete in this genome
Dissimilatory nitrate reduction, nitrate => ammonia (M00530)
